Phosphatidylglycerophosphatase and protein-tyrosine phosphatase 1 (gene PTPMT1, UniProt Q8WUK0, HMDBP07398, locus 11p11.2); also called PTEN-like phosphatase, Phosphoinositide lipid phosphatase, Protein-tyrosine phosphatase mitochondrial 1 (part 42 of 79)

Organism: Homo sapiens

Pathways:
Cardiolipin Biosynthesis CL(i-12:0/i-13:0/a-17:0/i-13:0) (SMP51447); Cardiolipin Biosynthesis CL(i-12:0/i-13:0/a-17:0/i-14:0) (SMP51448); Cardiolipin Biosynthesis CL(i-12:0/i-13:0/a-17:0/i-15:0) (SMP51449); Cardiolipin Biosynthesis CL(i-12:0/i-13:0/a-17:0/i-16:0) (SMP51450); Cardiolipin Biosynthesis CL(i-12:0/i-13:0/a-17:0/i-17:0) (SMP51451); Cardiolipin Biosynthesis CL(i-12:0/i-13:0/a-17:0/i-18:0) (SMP51452); Cardiolipin Biosynthesis CL(i-12:0/i-13:0/a-17:0/i-19:0) (SMP51453); Cardiolipin Biosynthesis CL(i-12:0/i-13:0/a-17:0/i-20:0) (SMP51454); Cardiolipin Biosynthesis CL(i-12:0/i-13:0/a-17:0/i-21:0) (SMP51455); Cardiolipin Biosynthesis CL(i-12:0/i-13:0/a-17:0/i-22:0) (SMP51456); Cardiolipin Biosynthesis CL(i-12:0/i-13:0/a-17:0/i-24:0) (SMP51457); Cardiolipin Biosynthesis CL(i-12:0/i-13:0/a-21:0/18:2(9Z,11Z)) (SMP51458); Cardiolipin Biosynthesis CL(i-12:0/i-13:0/a-21:0/a-13:0) (SMP51459); Cardiolipin Biosynthesis CL(i-12:0/i-13:0/a-21:0/a-15:0) (SMP51460); Cardiolipin Biosynthesis CL(i-12:0/i-13:0/a-21:0/a-17:0) (SMP51461); Cardiolipin Biosynthesis CL(i-12:0/i-13:0/a-21:0/a-21:0) (SMP51462); Cardiolipin Biosynthesis CL(i-12:0/i-13:0/a-21:0/a-25:0) (SMP51463); Cardiolipin Biosynthesis CL(i-12:0/i-13:0/a-21:0/i-12:0) (SMP51464); Cardiolipin Biosynthesis CL(i-12:0/i-13:0/a-21:0/i-13:0) (SMP51465); Cardiolipin Biosynthesis CL(i-12:0/i-13:0/a-21:0/i-14:0) (SMP51466); Cardiolipin Biosynthesis CL(i-12:0/i-13:0/a-21:0/i-15:0) (SMP51467); Cardiolipin Biosynthesis CL(i-12:0/i-13:0/a-21:0/i-16:0) (SMP51468); Cardiolipin Biosynthesis CL(i-12:0/i-13:0/a-21:0/i-17:0) (SMP51469); Cardiolipin Biosynthesis CL(i-12:0/i-13:0/a-21:0/i-18:0) (SMP51470); Cardiolipin Biosynthesis CL(i-12:0/i-13:0/a-21:0/i-19:0) (SMP51471); Cardiolipin Biosynthesis CL(i-12:0/i-13:0/a-21:0/i-20:0) (SMP51472); Cardiolipin Biosynthesis CL(i-12:0/i-13:0/a-21:0/i-21:0) (SMP51473); Cardiolipin Biosynthesis CL(i-12:0/i-13:0/a-21:0/i-22:0) (SMP51474); Cardiolipin Biosynthesis CL(i-12:0/i-13:0/a-21:0/i-24:0) (SMP51475); Cardiolipin Biosynthesis CL(i-12:0/i-13:0/a-25:0/18:2(9Z,11Z)) (SMP51476); Cardiolipin Biosynthesis CL(i-12:0/i-13:0/a-25:0/a-13:0) (SMP51477); Cardiolipin Biosynthesis CL(i-12:0/i-13:0/a-25:0/a-15:0) (SMP51478); Cardiolipin Biosynthesis CL(i-12:0/i-13:0/a-25:0/a-17:0) (SMP51479); Cardiolipin Biosynthesis CL(i-12:0/i-13:0/a-25:0/a-21:0) (SMP51480); Cardiolipin Biosynthesis CL(i-12:0/i-13:0/a-25:0/a-25:0) (SMP51481); Cardiolipin Biosynthesis CL(i-12:0/i-13:0/a-25:0/i-12:0) (SMP51482); Cardiolipin Biosynthesis CL(i-12:0/i-13:0/a-25:0/i-13:0) (SMP51483); Cardiolipin Biosynthesis CL(i-12:0/i-13:0/a-25:0/i-14:0) (SMP51484); Cardiolipin Biosynthesis CL(i-12:0/i-13:0/a-25:0/i-15:0) (SMP51485); Cardiolipin Biosynthesis CL(i-12:0/i-13:0/a-25:0/i-16:0) (SMP51486); Cardiolipin Biosynthesis CL(i-12:0/i-13:0/a-25:0/i-17:0) (SMP51487); Cardiolipin Biosynthesis CL(i-12:0/i-13:0/a-25:0/i-18:0) (SMP51488); Cardiolipin Biosynthesis CL(i-12:0/i-13:0/a-25:0/i-19:0) (SMP51489); Cardiolipin Biosynthesis CL(i-12:0/i-13:0/a-25:0/i-20:0) (SMP51490); Cardiolipin Biosynthesis CL(i-12:0/i-13:0/a-25:0/i-21:0) (SMP51491); Cardiolipin Biosynthesis CL(i-12:0/i-13:0/a-25:0/i-22:0) (SMP51492); Cardiolipin Biosynthesis CL(i-12:0/i-13:0/a-25:0/i-24:0) (SMP51493); Cardiolipin Biosynthesis CL(i-12:0/i-13:0/i-12:0/18:2(9Z,11Z)) (SMP51494); Cardiolipin Biosynthesis CL(i-12:0/i-13:0/i-12:0/a-13:0) (SMP51495); Cardiolipin Biosynthesis CL(i-12:0/i-13:0/i-12:0/a-15:0) (SMP51496); Cardiolipin Biosynthesis CL(i-12:0/i-13:0/i-12:0/a-17:0) (SMP51497); Cardiolipin Biosynthesis CL(i-12:0/i-13:0/i-12:0/a-21:0) (SMP51498); Cardiolipin Biosynthesis CL(i-12:0/i-13:0/i-12:0/a-25:0) (SMP51499); Cardiolipin Biosynthesis CL(i-12:0/i-13:0/i-12:0/i-12:0) (SMP51500); Cardiolipin Biosynthesis CL(i-12:0/i-13:0/i-12:0/i-13:0) (SMP51501); Cardiolipin Biosynthesis CL(i-12:0/i-13:0/i-12:0/i-14:0) (SMP51502); Cardiolipin Biosynthesis CL(i-12:0/i-13:0/i-12:0/i-15:0) (SMP51503); Cardiolipin Biosynthesis CL(i-12:0/i-13:0/i-12:0/i-16:0) (SMP51504); Cardiolipin Biosynthesis CL(i-12:0/i-13:0/i-12:0/i-17:0) (SMP51505); Cardiolipin Biosynthesis CL(i-12:0/i-13:0/i-12:0/i-18:0) (SMP51506); Cardiolipin Biosynthesis CL(i-12:0/i-13:0/i-12:0/i-19:0) (SMP51507); Cardiolipin Biosynthesis CL(i-12:0/i-13:0/i-12:0/i-20:0) (SMP51508); Cardiolipin Biosynthesis CL(i-12:0/i-13:0/i-12:0/i-21:0) (SMP51509); Cardiolipin Biosynthesis CL(i-12:0/i-13:0/i-12:0/i-22:0) (SMP51510); Cardiolipin Biosynthesis CL(i-12:0/i-13:0/i-12:0/i-24:0) (SMP51511); Cardiolipin Biosynthesis CL(i-12:0/i-13:0/i-13:0/18:2(9Z,11Z)) (SMP51512); Cardiolipin Biosynthesis CL(i-12:0/i-13:0/i-13:0/a-13:0) (SMP51513); Cardiolipin Biosynthesis CL(i-12:0/i-13:0/i-13:0/a-15:0) (SMP51514); Cardiolipin Biosynthesis CL(i-12:0/i-13:0/i-13:0/a-17:0) (SMP51515); Cardiolipin Biosynthesis CL(i-12:0/i-13:0/i-13:0/a-21:0) (SMP51516); Cardiolipin Biosynthesis CL(i-12:0/i-13:0/i-13:0/a-25:0) (SMP51517); Cardiolipin Biosynthesis CL(i-12:0/i-13:0/i-13:0/i-12:0) (SMP51518); Cardiolipin Biosynthesis CL(i-12:0/i-13:0/i-13:0/i-13:0) (SMP51519); Cardiolipin Biosynthesis CL(i-12:0/i-13:0/i-13:0/i-14:0) (SMP51520); Cardiolipin Biosynthesis CL(i-12:0/i-13:0/i-13:0/i-15:0) (SMP51521); Cardiolipin Biosynthesis CL(i-12:0/i-13:0/i-13:0/i-16:0) (SMP51522); Cardiolipin Biosynthesis CL(i-12:0/i-13:0/i-13:0/i-17:0) (SMP51523); Cardiolipin Biosynthesis CL(i-12:0/i-13:0/i-13:0/i-18:0) (SMP51524); Cardiolipin Biosynthesis CL(i-12:0/i-13:0/i-13:0/i-19:0) (SMP51525); Cardiolipin Biosynthesis CL(i-12:0/i-13:0/i-13:0/i-20:0) (SMP51526); Cardiolipin Biosynthesis CL(i-12:0/i-13:0/i-13:0/i-21:0) (SMP51527); Cardiolipin Biosynthesis CL(i-12:0/i-13:0/i-13:0/i-22:0) (SMP51528); Cardiolipin Biosynthesis CL(i-12:0/i-13:0/i-13:0/i-24:0) (SMP51529); Cardiolipin Biosynthesis CL(i-12:0/i-13:0/i-14:0/18:2(9Z,11Z)) (SMP51530); Cardiolipin Biosynthesis CL(i-12:0/i-13:0/i-14:0/a-13:0) (SMP51531); Cardiolipin Biosynthesis CL(i-12:0/i-13:0/i-14:0/a-15:0) (SMP51532); Cardiolipin Biosynthesis CL(i-12:0/i-13:0/i-14:0/a-17:0) (SMP51533); Cardiolipin Biosynthesis CL(i-12:0/i-13:0/i-14:0/a-21:0) (SMP51534); Cardiolipin Biosynthesis CL(i-12:0/i-13:0/i-14:0/a-25:0) (SMP51535); Cardiolipin Biosynthesis CL(i-12:0/i-13:0/i-14:0/i-12:0) (SMP51536); Cardiolipin Biosynthesis CL(i-12:0/i-13:0/i-14:0/i-13:0) (SMP51537); Cardiolipin Biosynthesis CL(i-12:0/i-13:0/i-14:0/i-14:0) (SMP51538); Cardiolipin Biosynthesis CL(i-12:0/i-13:0/i-14:0/i-15:0) (SMP51539); Cardiolipin Biosynthesis CL(i-12:0/i-13:0/i-14:0/i-16:0) (SMP51540); Cardiolipin Biosynthesis CL(i-12:0/i-13:0/i-14:0/i-17:0) (SMP51541); Cardiolipin Biosynthesis CL(i-12:0/i-13:0/i-14:0/i-18:0) (SMP51542); Cardiolipin Biosynthesis CL(i-12:0/i-13:0/i-14:0/i-19:0) (SMP51543); Cardiolipin Biosynthesis CL(i-12:0/i-13:0/i-14:0/i-20:0) (SMP51544); Cardiolipin Biosynthesis CL(i-12:0/i-13:0/i-14:0/i-21:0) (SMP51545); Cardiolipin Biosynthesis CL(i-12:0/i-13:0/i-14:0/i-22:0) (SMP51546); Cardiolipin Biosynthesis CL(i-12:0/i-13:0/i-14:0/i-24:0) (SMP51547); Cardiolipin Biosynthesis CL(i-12:0/i-13:0/i-15:0/18:2(9Z,11Z)) (SMP51548); Cardiolipin Biosynthesis CL(i-12:0/i-13:0/i-15:0/a-13:0) (SMP51549); Cardiolipin Biosynthesis CL(i-12:0/i-13:0/i-15:0/a-15:0) (SMP51550); Cardiolipin Biosynthesis CL(i-12:0/i-13:0/i-15:0/a-17:0) (SMP51551); Cardiolipin Biosynthesis CL(i-12:0/i-13:0/i-15:0/a-21:0) (SMP51552); Cardiolipin Biosynthesis CL(i-12:0/i-13:0/i-15:0/a-25:0) (SMP51553); Cardiolipin Biosynthesis CL(i-12:0/i-13:0/i-15:0/i-12:0) (SMP51554); Cardiolipin Biosynthesis CL(i-12:0/i-13:0/i-15:0/i-13:0) (SMP51555); Cardiolipin Biosynthesis CL(i-12:0/i-13:0/i-15:0/i-14:0) (SMP51556); Cardiolipin Biosynthesis CL(i-12:0/i-13:0/i-15:0/i-15:0) (SMP51557); Cardiolipin Biosynthesis CL(i-12:0/i-13:0/i-15:0/i-16:0) (SMP51558); Cardiolipin Biosynthesis CL(i-12:0/i-13:0/i-15:0/i-17:0) (SMP51559); Cardiolipin Biosynthesis CL(i-12:0/i-13:0/i-15:0/i-18:0) (SMP51560); Cardiolipin Biosynthesis CL(i-12:0/i-13:0/i-15:0/i-19:0) (SMP51561); Cardiolipin Biosynthesis CL(i-12:0/i-13:0/i-15:0/i-20:0) (SMP51562); Cardiolipin Biosynthesis CL(i-12:0/i-13:0/i-15:0/i-21:0) (SMP51563); Cardiolipin Biosynthesis CL(i-12:0/i-13:0/i-15:0/i-22:0) (SMP51564); Cardiolipin Biosynthesis CL(i-12:0/i-13:0/i-15:0/i-24:0) (SMP51565); Cardiolipin Biosynthesis CL(i-12:0/i-13:0/i-16:0/18:2(9Z,11Z)) (SMP51566); Cardiolipin Biosynthesis CL(i-12:0/i-13:0/i-16:0/a-13:0) (SMP51567); Cardiolipin Biosynthesis CL(i-12:0/i-13:0/i-16:0/a-15:0) (SMP51568); Cardiolipin Biosynthesis CL(i-12:0/i-13:0/i-16:0/a-17:0) (SMP51569); Cardiolipin Biosynthesis CL(i-12:0/i-13:0/i-16:0/a-21:0) (SMP51570); Cardiolipin Biosynthesis CL(i-12:0/i-13:0/i-16:0/a-25:0) (SMP51571); Cardiolipin Biosynthesis CL(i-12:0/i-13:0/i-16:0/i-12:0) (SMP51572); Cardiolipin Biosynthesis CL(i-12:0/i-13:0/i-16:0/i-13:0) (SMP51573); Cardiolipin Biosynthesis CL(i-12:0/i-13:0/i-16:0/i-14:0) (SMP51574); Cardiolipin Biosynthesis CL(i-12:0/i-13:0/i-16:0/i-15:0) (SMP51575); Cardiolipin Biosynthesis CL(i-12:0/i-13:0/i-16:0/i-16:0) (SMP51576); Cardiolipin Biosynthesis CL(i-12:0/i-13:0/i-16:0/i-17:0) (SMP51577); Cardiolipin Biosynthesis CL(i-12:0/i-13:0/i-16:0/i-18:0) (SMP51578); Cardiolipin Biosynthesis CL(i-12:0/i-13:0/i-16:0/i-19:0) (SMP51579); Cardiolipin Biosynthesis CL(i-12:0/i-13:0/i-16:0/i-20:0) (SMP51580); Cardiolipin Biosynthesis CL(i-12:0/i-13:0/i-16:0/i-21:0) (SMP51581); Cardiolipin Biosynthesis CL(i-12:0/i-13:0/i-16:0/i-22:0) (SMP51582); Cardiolipin Biosynthesis CL(i-12:0/i-13:0/i-16:0/i-24:0) (SMP51583); Cardiolipin Biosynthesis CL(i-12:0/i-13:0/i-17:0/18:2(9Z,11Z)) (SMP51584); Cardiolipin Biosynthesis CL(i-12:0/i-13:0/i-17:0/a-13:0) (SMP51585); Cardiolipin Biosynthesis CL(i-12:0/i-13:0/i-17:0/a-15:0) (SMP51586); Cardiolipin Biosynthesis CL(i-12:0/i-13:0/i-17:0/a-17:0) (SMP51587); Cardiolipin Biosynthesis CL(i-12:0/i-13:0/i-17:0/a-21:0) (SMP51588); Cardiolipin Biosynthesis CL(i-12:0/i-13:0/i-17:0/a-25:0) (SMP51589); Cardiolipin Biosynthesis CL(i-12:0/i-13:0/i-17:0/i-12:0) (SMP51590); Cardiolipin Biosynthesis CL(i-12:0/i-13:0/i-17:0/i-13:0) (SMP51591); Cardiolipin Biosynthesis CL(i-12:0/i-13:0/i-17:0/i-14:0) (SMP51592); Cardiolipin Biosynthesis CL(i-12:0/i-13:0/i-17:0/i-15:0) (SMP51593); Cardiolipin Biosynthesis CL(i-12:0/i-13:0/i-17:0/i-16:0) (SMP51594); Cardiolipin Biosynthesis CL(i-12:0/i-13:0/i-17:0/i-17:0) (SMP51595); Cardiolipin Biosynthesis CL(i-12:0/i-13:0/i-17:0/i-18:0) (SMP51596); Cardiolipin Biosynthesis CL(i-12:0/i-13:0/i-17:0/i-19:0) (SMP51597); Cardiolipin Biosynthesis CL(i-12:0/i-13:0/i-17:0/i-20:0) (SMP51598); Cardiolipin Biosynthesis CL(i-12:0/i-13:0/i-17:0/i-21:0) (SMP51599); Cardiolipin Biosynthesis CL(i-12:0/i-13:0/i-17:0/i-22:0) (SMP51600); Cardiolipin Biosynthesis CL(i-12:0/i-13:0/i-17:0/i-24:0) (SMP51601); Cardiolipin Biosynthesis CL(i-12:0/i-13:0/i-18:0/18:2(9Z,11Z)) (SMP51602); Cardiolipin Biosynthesis CL(i-12:0/i-13:0/i-18:0/a-13:0) (SMP51603); Cardiolipin Biosynthesis CL(i-12:0/i-13:0/i-18:0/a-15:0) (SMP51604); Cardiolipin Biosynthesis CL(i-12:0/i-13:0/i-18:0/a-17:0) (SMP51605); Cardiolipin Biosynthesis CL(i-12:0/i-13:0/i-18:0/a-21:0) (SMP51606); Cardiolipin Biosynthesis CL(i-12:0/i-13:0/i-18:0/a-25:0) (SMP51607); Cardiolipin Biosynthesis CL(i-12:0/i-13:0/i-18:0/i-12:0) (SMP51608); Cardiolipin Biosynthesis CL(i-12:0/i-13:0/i-18:0/i-13:0) (SMP51609); Cardiolipin Biosynthesis CL(i-12:0/i-13:0/i-18:0/i-14:0) (SMP51610); Cardiolipin Biosynthesis CL(i-12:0/i-13:0/i-18:0/i-15:0) (SMP51611); Cardiolipin Biosynthesis CL(i-12:0/i-13:0/i-18:0/i-16:0) (SMP51612); Cardiolipin Biosynthesis CL(i-12:0/i-13:0/i-18:0/i-17:0) (SMP51613); Cardiolipin Biosynthesis CL(i-12:0/i-13:0/i-18:0/i-18:0) (SMP51614); Cardiolipin Biosynthesis CL(i-12:0/i-13:0/i-18:0/i-19:0) (SMP51615); Cardiolipin Biosynthesis CL(i-12:0/i-13:0/i-18:0/i-20:0) (SMP51616); Cardiolipin Biosynthesis CL(i-12:0/i-13:0/i-18:0/i-21:0) (SMP51617); Cardiolipin Biosynthesis CL(i-12:0/i-13:0/i-18:0/i-22:0) (SMP51618); Cardiolipin Biosynthesis CL(i-12:0/i-13:0/i-18:0/i-24:0) (SMP51619); Cardiolipin Biosynthesis CL(i-12:0/i-13:0/i-19:0/18:2(9Z,11Z)) (SMP51620); Cardiolipin Biosynthesis CL(i-12:0/i-13:0/i-19:0/a-13:0) (SMP51621); Cardiolipin Biosynthesis CL(i-12:0/i-13:0/i-19:0/a-15:0) (SMP51622); Cardiolipin Biosynthesis CL(i-12:0/i-13:0/i-19:0/a-17:0) (SMP51623); Cardiolipin Biosynthesis CL(i-12:0/i-13:0/i-19:0/a-21:0) (SMP51624); Cardiolipin Biosynthesis CL(i-12:0/i-13:0/i-19:0/a-25:0) (SMP51625); Cardiolipin Biosynthesis CL(i-12:0/i-13:0/i-19:0/i-12:0) (SMP51626); Cardiolipin Biosynthesis CL(i-12:0/i-13:0/i-19:0/i-13:0) (SMP51627); Cardiolipin Biosynthesis CL(i-12:0/i-13:0/i-19:0/i-14:0) (SMP51628); Cardiolipin Biosynthesis CL(i-12:0/i-13:0/i-19:0/i-15:0) (SMP51629); Cardiolipin Biosynthesis CL(i-12:0/i-13:0/i-19:0/i-16:0) (SMP51630); Cardiolipin Biosynthesis CL(i-12:0/i-13:0/i-19:0/i-17:0) (SMP51631); Cardiolipin Biosynthesis CL(i-12:0/i-13:0/i-19:0/i-18:0) (SMP51632); Cardiolipin Biosynthesis CL(i-12:0/i-13:0/i-19:0/i-19:0) (SMP51633); Cardiolipin Biosynthesis CL(i-12:0/i-13:0/i-19:0/i-20:0) (SMP51634); Cardiolipin Biosynthesis CL(i-12:0/i-13:0/i-19:0/i-21:0) (SMP51635); Cardiolipin Biosynthesis CL(i-12:0/i-13:0/i-19:0/i-22:0) (SMP51636); Cardiolipin Biosynthesis CL(i-12:0/i-13:0/i-19:0/i-24:0) (SMP51637); Cardiolipin Biosynthesis CL(i-12:0/i-13:0/i-20:0/18:2(9Z,11Z)) (SMP51638); Cardiolipin Biosynthesis CL(i-12:0/i-13:0/i-20:0/a-13:0) (SMP51639); Cardiolipin Biosynthesis CL(i-12:0/i-13:0/i-20:0/a-15:0) (SMP51640); Cardiolipin Biosynthesis CL(i-12:0/i-13:0/i-20:0/a-17:0) (SMP51641); Cardiolipin Biosynthesis CL(i-12:0/i-13:0/i-20:0/a-21:0) (SMP51642); Cardiolipin Biosynthesis CL(i-12:0/i-13:0/i-20:0/a-25:0) (SMP51643); Cardiolipin Biosynthesis CL(i-12:0/i-13:0/i-20:0/i-12:0) (SMP51644); Cardiolipin Biosynthesis CL(i-12:0/i-13:0/i-20:0/i-13:0) (SMP51645); Cardiolipin Biosynthesis CL(i-12:0/i-13:0/i-20:0/i-14:0) (SMP51646); Cardiolipin Biosynthesis CL(i-12:0/i-13:0/i-20:0/i-15:0) (SMP51647); Cardiolipin Biosynthesis CL(i-12:0/i-13:0/i-20:0/i-16:0) (SMP51648); Cardiolipin Biosynthesis CL(i-12:0/i-13:0/i-20:0/i-17:0) (SMP51649); Cardiolipin Biosynthesis CL(i-12:0/i-13:0/i-20:0/i-18:0) (SMP51650); Cardiolipin Biosynthesis CL(i-12:0/i-13:0/i-20:0/i-19:0) (SMP51651); Cardiolipin Biosynthesis CL(i-12:0/i-13:0/i-20:0/i-20:0) (SMP51652); Cardiolipin Biosynthesis CL(i-12:0/i-13:0/i-20:0/i-21:0) (SMP51653); Cardiolipin Biosynthesis CL(i-12:0/i-13:0/i-20:0/i-22:0) (SMP51654); Cardiolipin Biosynthesis CL(i-12:0/i-13:0/i-20:0/i-24:0) (SMP51655); Cardiolipin Biosynthesis CL(i-12:0/i-13:0/i-21:0/18:2(9Z,11Z)) (SMP51656); Cardiolipin Biosynthesis CL(i-12:0/i-13:0/i-21:0/a-13:0) (SMP51657); Cardiolipin Biosynthesis CL(i-12:0/i-13:0/i-21:0/a-15:0) (SMP51658); Cardiolipin Biosynthesis CL(i-12:0/i-13:0/i-21:0/a-17:0) (SMP51659); Cardiolipin Biosynthesis CL(i-12:0/i-13:0/i-21:0/a-21:0) (SMP51660); Cardiolipin Biosynthesis CL(i-12:0/i-13:0/i-21:0/a-25:0) (SMP51661); Cardiolipin Biosynthesis CL(i-12:0/i-13:0/i-21:0/i-12:0) (SMP51662); Cardiolipin Biosynthesis CL(i-12:0/i-13:0/i-21:0/i-13:0) (SMP51663); Cardiolipin Biosynthesis CL(i-12:0/i-13:0/i-21:0/i-14:0) (SMP51664); Cardiolipin Biosynthesis CL(i-12:0/i-13:0/i-21:0/i-15:0) (SMP51665); Cardiolipin Biosynthesis CL(i-12:0/i-13:0/i-21:0/i-16:0) (SMP51666); Cardiolipin Biosynthesis CL(i-12:0/i-13:0/i-21:0/i-17:0) (SMP51667); Cardiolipin Biosynthesis CL(i-12:0/i-13:0/i-21:0/i-18:0) (SMP51668); Cardiolipin Biosynthesis CL(i-12:0/i-13:0/i-21:0/i-19:0) (SMP51669); Cardiolipin Biosynthesis CL(i-12:0/i-13:0/i-21:0/i-20:0) (SMP51670); Cardiolipin Biosynthesis CL(i-12:0/i-13:0/i-21:0/i-21:0) (SMP51671); Cardiolipin Biosynthesis CL(i-12:0/i-13:0/i-21:0/i-22:0) (SMP51672); Cardiolipin Biosynthesis CL(i-12:0/i-13:0/i-21:0/i-24:0) (SMP51673); Cardiolipin Biosynthesis CL(i-12:0/i-13:0/i-22:0/18:2(9Z,11Z)) (SMP51674); Cardiolipin Biosynthesis CL(i-12:0/i-13:0/i-22:0/a-13:0) (SMP51675); Cardiolipin Biosynthesis CL(i-12:0/i-13:0/i-22:0/a-15:0) (SMP51676); Cardiolipin Biosynthesis CL(i-12:0/i-13:0/i-22:0/a-17:0) (SMP51677); Cardiolipin Biosynthesis CL(i-12:0/i-13:0/i-22:0/a-21:0) (SMP51678); Cardiolipin Biosynthesis CL(i-12:0/i-13:0/i-22:0/a-25:0) (SMP51679); Cardiolipin Biosynthesis CL(i-12:0/i-13:0/i-22:0/i-12:0) (SMP51680); Cardiolipin Biosynthesis CL(i-12:0/i-13:0/i-22:0/i-13:0) (SMP51681); Cardiolipin Biosynthesis CL(i-12:0/i-13:0/i-22:0/i-14:0) (SMP51682); Cardiolipin Biosynthesis CL(i-12:0/i-13:0/i-22:0/i-15:0) (SMP51683); Cardiolipin Biosynthesis CL(i-12:0/i-13:0/i-22:0/i-16:0) (SMP51684); Cardiolipin Biosynthesis CL(i-12:0/i-13:0/i-22:0/i-17:0) (SMP51685); Cardiolipin Biosynthesis CL(i-12:0/i-13:0/i-22:0/i-18:0) (SMP51686); Cardiolipin Biosynthesis CL(i-12:0/i-13:0/i-22:0/i-19:0) (SMP51687); Cardiolipin Biosynthesis CL(i-12:0/i-13:0/i-22:0/i-20:0) (SMP51688); Cardiolipin Biosynthesis CL(i-12:0/i-13:0/i-22:0/i-21:0) (SMP51689); Cardiolipin Biosynthesis CL(i-12:0/i-13:0/i-22:0/i-22:0) (SMP51690); Cardiolipin Biosynthesis CL(i-12:0/i-13:0/i-22:0/i-24:0) (SMP51691); Cardiolipin Biosynthesis CL(i-12:0/i-13:0/i-24:0/18:2(9Z,11Z)) (SMP51692); Cardiolipin Biosynthesis CL(i-12:0/i-13:0/i-24:0/a-13:0) (SMP51693); Cardiolipin Biosynthesis CL(i-12:0/i-13:0/i-24:0/a-15:0) (SMP51694); Cardiolipin Biosynthesis CL(i-12:0/i-13:0/i-24:0/a-17:0) (SMP51695); Cardiolipin Biosynthesis CL(i-12:0/i-13:0/i-24:0/a-21:0) (SMP51696); Cardiolipin Biosynthesis CL(i-12:0/i-13:0/i-24:0/a-25:0) (SMP51697); Cardiolipin Biosynthesis CL(i-12:0/i-13:0/i-24:0/i-12:0) (SMP51698); Cardiolipin Biosynthesis CL(i-12:0/i-13:0/i-24:0/i-13:0) (SMP51699); Cardiolipin Biosynthesis CL(i-12:0/i-13:0/i-24:0/i-14:0) (SMP51700); Cardiolipin Biosynthesis CL(i-12:0/i-13:0/i-24:0/i-15:0) (SMP51701); Cardiolipin Biosynthesis CL(i-12:0/i-13:0/i-24:0/i-16:0) (SMP51702); Cardiolipin Biosynthesis CL(i-12:0/i-13:0/i-24:0/i-17:0) (SMP51703); Cardiolipin Biosynthesis CL(i-12:0/i-13:0/i-24:0/i-18:0) (SMP51704); Cardiolipin Biosynthesis CL(i-12:0/i-13:0/i-24:0/i-19:0) (SMP51705); Cardiolipin Biosynthesis CL(i-12:0/i-13:0/i-24:0/i-20:0) (SMP51706); Cardiolipin Biosynthesis CL(i-12:0/i-13:0/i-24:0/i-21:0) (SMP51707); Cardiolipin Biosynthesis CL(i-12:0/i-13:0/i-24:0/i-22:0) (SMP51708); Cardiolipin Biosynthesis CL(i-12:0/i-13:0/i-24:0/i-24:0) (SMP51709); Cardiolipin Biosynthesis CL(i-12:0/i-14:0/18:2(9Z,11Z)/18:2(9Z,11Z)) (SMP51710); Cardiolipin Biosynthesis CL(i-12:0/i-14:0/18:2(9Z,11Z)/a-13:0) (SMP51711); Cardiolipin Biosynthesis CL(i-12:0/i-14:0/18:2(9Z,11Z)/a-15:0) (SMP51712); Cardiolipin Biosynthesis CL(i-12:0/i-14:0/18:2(9Z,11Z)/a-17:0) (SMP51713); Cardiolipin Biosynthesis CL(i-12:0/i-14:0/18:2(9Z,11Z)/a-21:0) (SMP51714); Cardiolipin Biosynthesis CL(i-12:0/i-14:0/18:2(9Z,11Z)/a-25:0) (SMP51715); Cardiolipin Biosynthesis CL(i-12:0/i-14:0/18:2(9Z,11Z)/i-12:0) (SMP51716); Cardiolipin Biosynthesis CL(i-12:0/i-14:0/18:2(9Z,11Z)/i-13:0) (SMP51717); Cardiolipin Biosynthesis CL(i-12:0/i-14:0/18:2(9Z,11Z)/i-14:0) (SMP51718); Cardiolipin Biosynthesis CL(i-12:0/i-14:0/18:2(9Z,11Z)/i-15:0) (SMP51719); Cardiolipin Biosynthesis CL(i-12:0/i-14:0/18:2(9Z,11Z)/i-16:0) (SMP51720); Cardiolipin Biosynthesis CL(i-12:0/i-14:0/18:2(9Z,11Z)/i-17:0) (SMP51721); Cardiolipin Biosynthesis CL(i-12:0/i-14:0/18:2(9Z,11Z)/i-18:0) (SMP51722); Cardiolipin Biosynthesis CL(i-12:0/i-14:0/18:2(9Z,11Z)/i-19:0) (SMP51723); Cardiolipin Biosynthesis CL(i-12:0/i-14:0/18:2(9Z,11Z)/i-20:0) (SMP51724); Cardiolipin Biosynthesis CL(i-12:0/i-14:0/18:2(9Z,11Z)/i-21:0) (SMP51725); Cardiolipin Biosynthesis CL(i-12:0/i-14:0/18:2(9Z,11Z)/i-22:0) (SMP51726); Cardiolipin Biosynthesis CL(i-12:0/i-14:0/18:2(9Z,11Z)/i-24:0) (SMP51727); Cardiolipin Biosynthesis CL(i-12:0/i-14:0/a-13:0/18:2(9Z,11Z)) (SMP51728); Cardiolipin Biosynthesis CL(i-12:0/i-14:0/a-13:0/a-13:0) (SMP51729); Cardiolipin Biosynthesis CL(i-12:0/i-14:0/a-13:0/a-15:0) (SMP51730); Cardiolipin Biosynthesis CL(i-12:0/i-14:0/a-13:0/a-17:0) (SMP51731); Cardiolipin Biosynthesis CL(i-12:0/i-14:0/a-13:0/a-21:0) (SMP51732); Cardiolipin Biosynthesis CL(i-12:0/i-14:0/a-13:0/a-25:0) (SMP51733); Cardiolipin Biosynthesis CL(i-12:0/i-14:0/a-13:0/i-12:0) (SMP51734); Cardiolipin Biosynthesis CL(i-12:0/i-14:0/a-13:0/i-13:0) (SMP51735); Cardiolipin Biosynthesis CL(i-12:0/i-14:0/a-13:0/i-14:0) (SMP51736); Cardiolipin Biosynthesis CL(i-12:0/i-14:0/a-13:0/i-15:0) (SMP51737); Cardiolipin Biosynthesis CL(i-12:0/i-14:0/a-13:0/i-16:0) (SMP51738); Cardiolipin Biosynthesis CL(i-12:0/i-14:0/a-13:0/i-17:0) (SMP51739); Cardiolipin Biosynthesis CL(i-12:0/i-14:0/a-13:0/i-18:0) (SMP51740); Cardiolipin Biosynthesis CL(i-12:0/i-14:0/a-13:0/i-19:0) (SMP51741); Cardiolipin Biosynthesis CL(i-12:0/i-14:0/a-13:0/i-20:0) (SMP51742); Cardiolipin Biosynthesis CL(i-12:0/i-14:0/a-13:0/i-21:0) (SMP51743); Cardiolipin Biosynthesis CL(i-12:0/i-14:0/a-13:0/i-24:0) (SMP51744); Cardiolipin Biosynthesis CL(i-12:0/i-14:0/a-15:0/18:2(9Z,11Z)) (SMP51745); Cardiolipin Biosynthesis CL(i-12:0/i-14:0/a-15:0/a-13:0) (SMP51746); Cardiolipin Biosynthesis CL(i-12:0/i-14:0/a-15:0/a-15:0) (SMP51747); Cardiolipin Biosynthesis CL(i-12:0/i-14:0/a-15:0/a-17:0) (SMP51748); Cardiolipin Biosynthesis CL(i-12:0/i-14:0/a-15:0/a-21:0) (SMP51749); Cardiolipin Biosynthesis CL(i-12:0/i-14:0/a-15:0/a-25:0) (SMP51750); Cardiolipin Biosynthesis CL(i-12:0/i-14:0/a-15:0/i-12:0) (SMP51751); Cardiolipin Biosynthesis CL(i-12:0/i-14:0/a-15:0/i-13:0) (SMP51752); Cardiolipin Biosynthesis CL(i-12:0/i-14:0/a-15:0/i-14:0) (SMP51753); Cardiolipin Biosynthesis CL(i-12:0/i-14:0/a-15:0/i-15:0) (SMP51754); Cardiolipin Biosynthesis CL(i-12:0/i-14:0/a-15:0/i-16:0) (SMP51755); Cardiolipin Biosynthesis CL(i-12:0/i-14:0/a-15:0/i-17:0) (SMP51756); Cardiolipin Biosynthesis CL(i-12:0/i-14:0/a-15:0/i-18:0) (SMP51757); Cardiolipin Biosynthesis CL(i-12:0/i-14:0/a-15:0/i-19:0) (SMP51758); Cardiolipin Biosynthesis CL(i-12:0/i-14:0/a-15:0/i-20:0) (SMP51759); Cardiolipin Biosynthesis CL(i-12:0/i-14:0/a-15:0/i-21:0) (SMP51760); Cardiolipin Biosynthesis CL(i-12:0/i-14:0/a-15:0/i-22:0) (SMP51761); Cardiolipin Biosynthesis CL(i-12:0/i-14:0/a-15:0/i-24:0) (SMP51762); Cardiolipin Biosynthesis CL(i-12:0/i-14:0/a-17:0/18:2(9Z,11Z)) (SMP51763); Cardiolipin Biosynthesis CL(i-12:0/i-14:0/a-17:0/a-13:0) (SMP51764); Cardiolipin Biosynthesis CL(i-12:0/i-14:0/a-17:0/a-15:0) (SMP51765); Cardiolipin Biosynthesis CL(i-12:0/i-14:0/a-17:0/a-17:0) (SMP51766)